Pyrimidine catabolism in an organism or community that the file does not name
Subsystem of IFFL_catalytic_stage2 (tkn-tub/bioelectrodynamics), a genome-scale metabolic model of an organism or community that the file does not name. It holds 9 reactions.
The model file names no subsystems; reactions are grouped by the subsystem or pathway that their identifiers have in BiGG, VMH, KEGG or MetaCyc, so a group may be only a fragment of its pathway.

- 2-Deoxy-D-Ribose 1-Phosphate + Water → 2-Deoxy-D-Ribose + Orthophosphate in the cytosol. 2-Deoxy-D-Ribose 1-Phosphate Phosphorylase (EC 3.1.3.10), no gene assigned.
- 5,6-Dihydrouracil + Water → N-Carbamoyl-Beta-Alaninate + Proton in the cytosol. Dihydropyrimidinase (5, 6-Dihydrouracil) (EC 3.5.2.2), no gene assigned.
- 5,6-Dihydrouracil + Nicotinamide Adenine Dinucleotide Phosphate ⇌ Proton + Nicotinamide Adenine Dinucleotide Phosphate - Reduced + Uracil in the cytosol. Dihydrouracil Dehydrogenase (NADP) (EC 1.3.1.2), no gene assigned.
- Water + Uridine-5'-TrIphosphate → Proton + Diphosphate + Uridine-5'-Monophosphate in the cytosol. Uridine Triphosphate Pyrophosphohydrolase (EC 3.6.1.19), no gene assigned.
- 5,6-Dihydrouracil + Nicotinamide Adenine Dinucleotide → Proton + Nicotinamide Adenine Dinucleotide - Reduced + Uracil in the cytosol. 5, 6-Dihydrouracil:NAD+ Oxidoreductase (EC 1.3.1.1), no gene assigned.
- Deoxyguanosine-5'-Triphosphate + Water ⇌ Dgmp + Proton + Diphosphate in the cytosol. 2-Deoxyguanosine 5-Triphosphate Pyrophosphohydrolase (EC 3.6.1.19), no gene assigned.
- D-3-Amino-Isobutanoate + 2-Oxoglutarate ⇌ 2-Methyl-3-Oxopropanoate + L-Glutamate in the cytosol. (R)-3-Amino-2-Methylpropanoate:2-Oxoglutarate Aminotransferase (EC 2.6.1.22), no gene assigned.
- 5,6-Dihydrothymine + Nicotinamide Adenine Dinucleotide Phosphate ⇌ Proton + Nicotinamide Adenine Dinucleotide Phosphate - Reduced + Thymine in the cytosol. Dihydrothymin Dehydrogenase (NADP) (EC 1.3.1.2), no gene assigned.
- Proton + Nicotinamide Adenine Dinucleotide - Reduced + Thymine → 5,6-Dihydrothymine + Nicotinamide Adenine Dinucleotide in the cytosol. 5, 6-Dihydrothymine:NAD+ Oxidoreductase (EC 1.3.1.1), no gene assigned.